Glycine, serine and threonine metabolism in Synechococcus elongatus PCC 7942 = FACHB-805
Subsystem of iMS837_modified (MSBIDynamics/SE7942_beta_hydroxyaspartate_GEM), a genome-scale metabolic model of Synechococcus elongatus PCC 7942 = FACHB-805. It holds 4 reactions and 3 genes.
The model file names no subsystems; reactions are grouped by the subsystem or pathway that their identifiers have in BiGG, VMH, KEGG or MetaCyc, so a group may be only a fragment of its pathway.

reaction | equation | compartment | EC | gene rule | PMID
Homoserine dehydrogenase  NADP   irreversible | L-Aspartate 4-semialdehyde + H+ + NADPH => L-Homoserine + NADP+ | cytosol | 1.1.1.3 | Synpcc7942_2090 | -
D-Glycerate:NADP+ 2-oxidoreductase | H+ + Hydroxypyruvate + NADPH => D-Glycerate + NADP+ | cytosol | 1.1.1.79, 1.1.1.81 | Synpcc7942_1857 | -
Serine-pyruvate aminotransferase | L-Alanine + Hydroxypyruvate <=> Pyruvate + L-Serine | cytosol | 2.6.1.51 | Synpcc7942_2160 | -
Serine--glyoxylate aminotransferase | L-Serine + Glyoxylate <=> Glycine + Hydroxypyruvate | cytosol | 2.6.1.45 | - | -